Vitamin B12 metabolism in Streptococcus pneumoniae GA04175
Subsystem of AGORA2 Streptococcus pneumoniae GA04175, a genome-scale metabolic model of Streptococcus pneumoniae GA04175, version 2.01. It holds 11 reactions and 1 gene.

- Adenosyl cobyrinate diamide + 4 ATP + 4 L-glutamine + 4 Water → adenosyl-cobyric acid + 4 ADP + 4 L-glutamate + 4 proton + 4 hydrogenphosphate in the cytosol. adenosylcobyric acid synthase (glutamine-hydrolysing) (EC 6.3.5.10), encoded by 760745.3.1582.peg. MetaNetX MNXR81554.
- ATP + Cobinamide + proton ⇌ Adenosyl cobinamide + triphosphate(5-) in the cytosol. Cobinamide adenyltransferase (EC 2.5.1.17), no gene assigned. MetaNetX MNXR81868.
- Adenosyl cobinamide + ATP → Adenosyl cobinamide phosphate + ADP + proton in the cytosol. Adenosyl cobinamide kinase (EC 2.7.1.156), no gene assigned. MetaNetX MNXR81559.
- Adenosyl cobinamide phosphate + GTP + proton → Adenosine-GDP-cobinamide + Diphosphate in the cytosol. Adenosyl cobinamide phosphate guanyltransferase (EC 2.7.1.156), no gene assigned. MetaNetX MNXR356.
- Adenosine-GDP-cobinamide + N1-(alpha-D-ribosyl)-5,6-dimethylbenzimidazole → Adenosylcobalamin + GMP + proton in the cytosol. Adenosylcobalamin 5-phosphate synthase (EC 3.1.3.73), no gene assigned. MetaNetX MNXR81563.
- 2 S-Adenosyl-L-methionine + Coproporphyrinogen III → 2 Carbon dioxide + 2 5-Deoxyadenosine + 2 L-methionine + Protoporphyrinogen IX in the cytosol. Oxygen Independent coproporphyrinogen-III oxidase (EC 1.3.99.22), no gene assigned. MetaNetX MNXR1273.
- 3 Fumarate + Protoporphyrinogen IX → Protoporphyrin + 3 Succinate in the cytosol. protoporphyrinogen oxidase (anaerobic) (EC 1.3.3.4), no gene assigned. MetaNetX MNXR69778.
- N1-(5-Phospho-alpha-D-ribosyl)-5,6-dimethylbenzimidazole + Water → hydrogenphosphate + N1-(alpha-D-ribosyl)-5,6-dimethylbenzimidazole in the cytosol. alpha-ribazole 5-phosphate phosphatase (EC 3.1.3.-), no gene assigned. MetaNetX MNXR4671.
- 2 S-Adenosyl-L-methionine + Uroporphyrinogen III → 2 S-Adenosyl-L-homocysteine + dihydrosirohydrochlorin + proton in the cytosol. uroporphyrinogen methyltransferase (EC 2.1.1.107), no gene assigned. MetaNetX MNXR5286.
- dihydrosirohydrochlorin + Nicotinamide adenine dinucleotide → proton + Nicotinamide adenine dinucleotide - reduced + sirohydrochlorin in the cytosol. sirohydrochlorin dehydrogenase (NAD) (EC 1.3.1.76, 2.1.1.107), no gene assigned. MetaNetX MNXR69898.
- Fe2+ + sirohydrochlorin → 3 proton + Siroheme in the cytosol. sirohydrochlorin ferrochelatase (EC 2.1.1.107, 1.3.1.76, 4.99.1.4), no gene assigned. MetaNetX MNXR69900.